metacyc:UMP biosynthesis III in Escherichia coli K-12
Subsystem of Escherichia coli str. K-12 substr. MG1655 (brsynth/rpExtractSink), a genome-scale metabolic model of Escherichia coli K-12. It holds 5 reactions and 7 genes.
The model file names no subsystems; reactions are grouped by the subsystem or pathway that their identifiers have in BiGG, VMH, KEGG or MetaCyc, so a group may be only a fragment of its pathway.

reaction | equation | compartment | EC | gene rule | PMID
R1C260C6A | diphosphate + orotidine 5'-phosphate(3-) <=> orotate + 5-phospho-alpha-D-ribose 1-diphosphate | cytoplasm | 2.4.2.10 | PYRE_ECOLI | -
R717C6589 | H(+) + orotidine 5'-phosphate(3-) => CO2 + UMP | cytoplasm | 4.1.1.23 | PYRF_ECOLI | -
R7386BAB0 | H2O + 2 ATP + L-glutamine + hydrogencarbonate => 2 H(+) + carbamoyl phosphate + 2 ADP + L-glutamate + phosphate | cytoplasm | 6.3.5.5 | CARA_ECOLI and CARB_ECOLI | -
R8B72B85E | carbamoyl phosphate + L-aspartate => H(+) + N-carbamoyl-L-aspartate(2-) + phosphate | cytoplasm | 2.1.3.2 | PYRB_ECOLI and PYRI_ECOLI | -
R34D3BC42 | H(+) + N-carbamoyl-L-aspartate(2-) <=> H2O + (S)-dihydroorotate | cytoplasm | 3.5.2.3 | PYRC_ECOLI | -